Glycine, serine and threonine metabolism in Acinetobacter baumannii (strain AB307-0294)
Subsystem of Path2Models BMID000000140684, a genome-scale metabolic model of Acinetobacter baumannii (strain AB307-0294). It holds 32 reactions and 64 genes.
The model assigns no subsystems; reactions are grouped by the KEGG pathway of their KEGG reaction, so a group may be only a fragment of its pathway. Arrows are two-way because the pipeline did not curate directions.

1. L-2,4-diaminobutyrate:2-oxoglutarate 4-aminotransferase (MNXR30981_i), EC 2.6.1.-, 2.6.1.76
   2-oxoglutarate + L-2,4-diazaniumylbutyrate <-> L-aspartate 4-semialdehyde + L-glutamate  (intracellular)
   Genes: ABBFA_001003 or MetaCyc_GKC3_1009_MONOMER

2. L-Aspartate-4-semialdehyde:NADP+ oxidoreductase (phosphorylating) (MNXR832_i), EC 1.2.1.11
   H(+) + 4-phosphonato-L-aspartic acid(2-) + NADPH <-> L-aspartate 4-semialdehyde + NADP(+) + phosphate  (intracellular)
   Genes: ABBFA_003107 or MetaCyc_GKC3_3114_MONOMER

3. L-Homoserine:NAD+ oxidoreductase (MNXR3044_i), EC 1.1.1.3
   H(+) + NADH(2-) + L-aspartate 4-semialdehyde <-> L-homoserine zwitterion + NAD(+)  (intracellular)
   Genes: ABBFA_001785 or ABBFA_003293

4. ATP:L-homoserine O-phosphotransferase (MNXR3047_i), EC 2.7.1.39
   H(+) + O-phosphonato-L-homoserine(2-) + ADP <-> ATP + L-homoserine zwitterion  (intracellular)
   Genes: ABBFA_000270 or ABBFA_000693 or MetaCyc_GKC3_272_MONOMER

5. L-homoserine:NADP+ oxidoreductase (MNXR3045_i), EC 1.1.1.3
   H(+) + L-aspartate 4-semialdehyde + NADPH <-> L-homoserine zwitterion + NADP(+)  (intracellular)
   Genes: ABBFA_001785 or ABBFA_003293 or MetaCyc_GKC3_1790_MONOMER or MetaCyc_GKC3_3300_MONOMER

6. p-Cumic alcohol:NADP+ oxidoreductase (MNXR947_i), EC 1.2.1.8
   H2O + betaine aldehyde + NADP(+) <-> 2 H(+) + betaine + NADPH  (intracellular)
   Genes: ABBFA_002457 or ABBFA_002683

7. p-cumic alcohol:NAD+ oxidoreductase (MNXR946_i), EC 1.2.1.3, 1.2.1.8
   H2O + betaine aldehyde + NAD(+) <-> 2 H(+) + NADH(2-) + betaine  (intracellular)
   Genes: ABBFA_002457 or ABBFA_002683 or MetaCyc_GKC3_2462_MONOMER or MetaCyc_GKC3_2660_MONOMER or MetaCyc_GKC3_2688_MONOMER

8. Trimethylaminoacetate:L-homosysteine S-methyltransferase (MNXR949_i), EC 2.1.1.5
   homocysteine zwitterion + betaine <-> N,N-dimethylglycine zwitterion + L-methionine zwitterion  (intracellular)
   Genes: ABBFA_002639 or ABBFA_002879

9. 3-Phospho-D-glycerate:NAD+ 2-oxidoreductase (MNXR4184_i), EC 1.1.1.95
   H(+) + NADH(2-) + 3-phospho-hydroxypyruvate <-> 3-phospho-D-glycerate + NAD(+)  (intracellular)
   Genes: ABBFA_000359 or MetaCyc_GKC3_361_MONOMER

10. 2-Phospho-D-glycerate 2,3-phosphomutase (MNXR4195_i), EC 5.4.2.1, 5.4.2.4
   3-phospho-D-glycerate <-> 2-phospho-D-glycerate  (intracellular)
   Genes: ABBFA_003300 or MetaCyc_GKC3_1587_MONOMER or MetaCyc_GKC3_1885_MONOMER or MetaCyc_GKC3_3307_MONOMER

11. ATP:(R)-glycerate 2-phosphotransferase (MNXR2757_i), EC 2.7.1.165, 2.7.1.31
   H(+) + 2-phospho-D-glycerate + ADP <-> D-glycerate + ATP  (intracellular)

12. ATP:(R)-glycerate 3-phosphotransferase (MNXR2756_i), EC 2.7.1.31
   H(+) + 3-phospho-D-glycerate + ADP <-> D-glycerate + ATP  (intracellular)
   Genes: ABBFA_000835 or MetaCyc_GKC3_841_MONOMER

13. dihydrolipoylprotein:NAD+ oxidoreductase (MNXR2572_i), EC 1.8.1.4
   H(+) + NADH(2-) + lipoylprotein <-> dihydrolipoylprotein + NAD(+)  (intracellular)
   Genes: ABBFA_000531 or ABBFA_000765 or ABBFA_001793

14. S-aminomethyldihydrolipoylprotein:(6S)-tetrahydrofolate aminomethyltransferase (ammonia-forming) (MNXR55550_i), EC 2.1.2.10
   NH4(+) + dihydrolipoylprotein + (6R)-5,10-methylenetetrahydrofolate <-> (6S)-5,6,7,8-tetrahydrofolate + S(8)-aminomethyldihydrolipoylprotein  (intracellular)
   Genes: ABBFA_001136

15. 5,10-Methylenetetrahydrofolate:glycine hydroxymethyltransferase (MNXR2619_i), EC 2.1.2.1
   (6R)-5,10-methylenetetrahydrofolate + H2O + glycine <-> L-serine + (6S)-5,6,7,8-tetrahydrofolate  (intracellular)
   Genes: ABBFA_001136 or MetaCyc_GKC3_1141_MONOMER

16. O-phospho-L-serine phosphohydrolase (MNXR4486_i), EC 3.1.3.2, 3.1.3.26, 3.1.3.3, 3.1.3.8
   H2O + O-phospho-L-serine <-> L-serine + phosphate  (intracellular)
   Genes: ABBFA_000097 or ABBFA_000693 or MetaCyc_GKC3_99_MONOMER or MetaCyc_GKC3_699_MONOMER

17. L-serine ammonia-lyase (MNXR4812_i), EC 4.2.1.13, 4.3.1.15, 4.3.1.17, 4.3.1.19
   NH4(+) + pyruvate <-> L-serine  (intracellular)
   Genes: ABBFA_002203 or ABBFA_000676 or ABBFA_001048 or ABBFA_001536 or MetaCyc_GKC3_2208_MONOMER

18. CDP-diacylglycerol:L-serine 3-phosphatidyltransferase (MNXR58187_i), EC 2.7.8.8
   H(+) + CMP + 3-sn-phosphatidyl-L-serine <-> a CDP-diacylglycerol + L-serine  (intracellular)
   Genes: ABBFA_000497 or MetaCyc_GKC3_499_MONOMER

19. L-serine hydro-lyase [adding 1-C-(indol-3-yl)glycerol 3-phosphate; L-tryptophan and glyceraldehyde-3-phosphate-forming] (MNXR5139_i), EC 4.2.1.20
   H2O + D-glyceraldehyde 3-phosphate + L-tryptophan zwitterion <-> L-serine + (1S,2R)-1-C-(indol-3-yl)glycerol 3-phosphate(2-)  (intracellular)
   Genes: ABBFA_000587 or ABBFA_000592 or ABBFA_001803 or MetaCyc_GKC3_593_MONOMER or MetaCyc_GKC3_598_MONOMER or MetaCyc_GKC3_1808_MONOMER

20. L-Serine:glyoxylate aminotransferase (MNXR5465_i), EC 2.6.1.45
   L-serine + glyoxylate <-> glycine + 3-hydroxypyruvate  (intracellular)
   Genes: ABBFA_001136

21. glycine:oxygen oxidoreductase (deaminating) (MNXR2774_i), EC 1.4.3.19, 1.4.3.3
   H2O + glycine + dioxygen <-> NH4(+) + hydrogen peroxide + glyoxylate  (intracellular)
   Genes: MetaCyc_GKC3_2214_MONOMER or MetaCyc_GKC3_2715_MONOMER

22. L-threonine ammonia-lyase (2-oxobutanoate-forming) (MNXR5058_i), EC 4.3.1.19
   NH4(+) + 2-oxobutanoate <-> L-threonine zwitterion  (intracellular)
   Genes: ABBFA_000676 or ABBFA_001048 or ABBFA_001536 or MetaCyc_GKC3_682_MONOMER or MetaCyc_GKC3_1053_MONOMER or MetaCyc_GKC3_1541_MONOMER

23. O-phospho-L-homoserine phosphate-lyase (adding water;L-threonine-forming) (MNXR5064_i), EC 4.2.3.1, 4.2.99.2
   O-phosphonato-L-homoserine(2-) + H2O <-> L-threonine zwitterion + phosphate  (intracellular)
   Genes: ABBFA_003294 or MetaCyc_GKC3_3301_MONOMER

24. L-threonine:NAD+ oxidoreductase (MNXR5057_i), EC 1.1.1.103
   2 H(+) + NADH(2-) + L-2-amino-3-oxobutanoate <-> L-threonine zwitterion + NAD(+)  (intracellular)

25. R08557 (MNXR1151_i), EC 1.1.1.-, 1.1.1.1, 1.1.99.1
   H(+) + NADH(2-) + betaine aldehyde <-> NAD(+) + choline  (intracellular)
   Genes: ABBFA_002684

26. choline:acceptor 1-oxidoreductase (MNXR56289_i), EC 1.1.99.1
   choline + an oxidized electron acceptor <-> AH2 + betaine aldehyde  (intracellular)
   Genes: ABBFA_002684 or MetaCyc_GKC3_2689_MONOMER

27. R08558 (MNXR18214_i), EC 1.1.1.-, 1.1.1.1
   H(+) + betaine aldehyde + NADPH <-> NADP(+) + choline  (intracellular)
   Genes: ABBFA_002684

28. aminoacetone:oxygen oxidoreductase(deaminating) (MNXR314_i), EC 1.4.3.21, 1.4.3.4
   NH4(+) + hydrogen peroxide + methylglyoxal <-> ammonioacetone + H2O + dioxygen  (intracellular)
   Genes: ABBFA_001598 or MetaCyc_GKC3_1603_MONOMER

29. sarcosine:oxygen oxidoreductase (demethylating) (MNXR4772_i), EC 1.5.3.1
   H2O + sarcosine + dioxygen <-> hydrogen peroxide + glycine + formaldehyde  (intracellular)
   Genes: MetaCyc_GKC3_2153_MONOMER

30. 3-Phosphoserine:2-oxoglutarate aminotransferase (MNXR32268_i), EC 2.6.1.52
   2-oxoglutarate + O-phospho-L-serine <-> 3-phospho-hydroxypyruvate + L-glutamate  (intracellular)
   Genes: ABBFA_000864 or MetaCyc_GKC3_870_MONOMER

31. ATP:L-aspartate 4-phosphotransferase (MNXR861_i), EC 2.7.2.4
   ATP + L-aspartate(1-) <-> 4-phosphonato-L-aspartic acid(2-) + ADP  (intracellular)
   Genes: ABBFA_002404 or MetaCyc_GKC3_2409_MONOMER

32. L-2,4-diaminobutanoate carboxy-lyase (MNXR8729_i), EC 4.1.1.86
   H(+) + L-2,4-diazaniumylbutyrate <-> CO(2) + propane-1,3-diamine  (intracellular)
   Genes: ABBFA_001004